A KEGG organism pathway
Organism: Candidatus Reidiella endopervernicosa (Prokaryotes > Bacteria > other Gammaproteobacteria > Reidiella) (part 3 of 6)
The steps and any description are KEGG's general ones. This genome's genes are matched to them by orthology.

[Reaction sequence 28]
3) dTDP-4-oxo-6-deoxy-D-glucose <=> dTDP-4-dehydro-beta-L-rhamnose (R06514, EC 5.1.3.13). Catalysed by dTDP-4-dehydrorhamnose 3,5-epimerase: HUE57_03570, rfbC (HUE57_07305).
4) dTDP-4-dehydro-beta-L-rhamnose <=> dTDP-L-rhamnose. dTDP-L-rhamnose + NADP+ <=> dTDP-4-dehydro-beta-L-rhamnose + NADPH + H+ (R02777, EC 1.1.1.133). Catalysed by dTDP-4-dehydrorhamnose reductase: rfbD (HUE57_07310).

[Reaction sequence 29]
1) Octanoyl-[acp] <=> [Lipoyl-carrier protein E2]-N6-octanoyl-L-lysine. Octanoyl-[acp] + Lipoyl-carrier protein E2 <=> [Lipoyl-carrier protein E2]-N6-octanoyl-L-lysine + Acyl-carrier protein (R12427, EC 2.3.1.181). Catalysed by lipoyl(octanoyl) transferase: lipB (HUE57_06515).
2) [Lipoyl-carrier protein E2]-N6-octanoyl-L-lysine <=> Enzyme N6-(dihydrolipoyl)lysine. [Lipoyl-carrier protein E2]-N6-octanoyl-L-lysine + [Fe-S] cluster scaffold protein carrying a [4Fe-4S]2+ cluster + 2 S-Adenosyl-L-methionine + 2 Reduced [2Fe-2S] ferredoxin + 8 H+ <=> Enzyme N6-(dihydrolipoyl)lysine + [Fe-S] cluster scaffold protein + 2 Hydrogen sulfide + 4 Fe2+ + 2 L-Methionine + 2 5'-Deoxyadenosine + 2 Oxidized [2Fe-2S] ferredoxin (R12423, EC 2.8.1.8). Catalysed by lipoyl synthase: lipA (HUE57_06510).
3) From the substrate of step 1: Octanoyl-[acp] <=> [Glycine cleavage system H]-N6-octanoyl-L-lysine. Octanoyl-[acp] + Glycine cleavage system H <=> [Glycine cleavage system H]-N6-octanoyl-L-lysine + Acyl-carrier protein (R12428, EC 2.3.1.181). Catalysed by lipoyl(octanoyl) transferase: lipB.
4) [Glycine cleavage system H]-N6-octanoyl-L-lysine <=> Dihydrolipoylprotein. [Glycine cleavage system H]-N6-octanoyl-L-lysine + [Fe-S] cluster scaffold protein carrying a [4Fe-4S]2+ cluster + 2 S-Adenosyl-L-methionine + 2 Reduced [2Fe-2S] ferredoxin + 8 H+ <=> Dihydrolipoylprotein + [Fe-S] cluster scaffold protein + 2 Hydrogen sulfide + 4 Fe2+ + 2 L-Methionine + 2 5'-Deoxyadenosine + 2 Oxidized [2Fe-2S] ferredoxin (R12424, EC 2.8.1.8). Catalysed by lipoyl synthase: lipA.

[Reaction sequence 30]
1) 1,6-Anhydro-N-acetyl-beta-muramate <=> N-Acetylmuramic acid 6-phosphate. ATP + 1,6-Anhydro-N-acetyl-beta-muramate + H2O <=> ADP + N-Acetylmuramic acid 6-phosphate (R12755, EC 2.7.1.170). Catalysed by anhydro-N-acetylmuramic acid kinase: HUE57_06930.
2) N-Acetylmuramic acid 6-phosphate <=> N-Acetylmuramate. N-Acetylmuramic acid 6-phosphate + H2O <=> N-Acetylmuramate + Orthophosphate (R11785, EC 3.1.3.105). Catalysed by N-acetyl-D-muramate 6-phosphate phosphatase: HUE57_10405.
3) N-Acetylmuramate <=> N-Acetylmuramic acid alpha-1-phosphate. N-Acetylmuramate + ATP <=> N-Acetylmuramic acid alpha-1-phosphate + ADP (R11024, EC 2.7.1.221). Catalysed by N-acetylmuramate 1-kinase: HUE57_06340.
4) N-Acetylmuramic acid alpha-1-phosphate <=> UDP-N-acetylmuramate. N-Acetylmuramic acid alpha-1-phosphate + UTP <=> UDP-N-acetylmuramate + Diphosphate (R11025, EC 2.7.7.99). Catalysed by N-acetyl-alpha-D-muramate 1-phosphate uridylyltransferase: HUE57_06435.

[Reaction sequence 31]
1) 3-Phospho-D-glycerate <=> 3-Phosphonooxypyruvate. 3-Phospho-D-glycerate + NAD+ <=> 3-Phosphonooxypyruvate + NADH + H+ (R01513, EC 1.1.1.95). Catalysed by D-3-phosphoglycerate dehydrogenase / 2-oxoglutarate reductase: HUE57_10440.
2) 3-Phosphonooxypyruvate <=> O-Phospho-L-serine. O-Phospho-L-serine + 2-Oxoglutarate <=> 3-Phosphonooxypyruvate + L-Glutamate (R04173, EC 2.6.1.52). Catalysed by phosphoserine aminotransferase: serC (HUE57_10435).
3) O-Phospho-L-serine <=> L-Serine. O-Phospho-L-serine + H2O <=> L-Serine + Orthophosphate (R00582, EC 3.1.3.3). Catalysed by phosphoserine phosphatase: serB (HUE57_07340).

[Reaction sequence 32]
1) L-Glutamate <=> L-Glutamyl 5-phosphate. ATP + L-Glutamate <=> ADP + L-Glutamyl 5-phosphate (R00239, EC 2.7.2.11). Catalysed by glutamate 5-kinase: HUE57_16630.
2) L-Glutamyl 5-phosphate <=> L-Glutamate 5-semialdehyde. L-Glutamate 5-semialdehyde + Orthophosphate + NADP+ <=> L-Glutamyl 5-phosphate + NADPH + H+ (R03313, EC 1.2.1.41). Catalysed by glutamate-5-semialdehyde dehydrogenase: HUE57_07390.
3) L-Glutamate 5-semialdehyde <=> (S)-1-Pyrroline-5-carboxylate. L-Glutamate 5-semialdehyde <=> (S)-1-Pyrroline-5-carboxylate + H2O (R03314). Non-enzymatic.
4) (S)-1-Pyrroline-5-carboxylate <=> L-Proline. L-Proline + NADP+ <=> (S)-1-Pyrroline-5-carboxylate + NADPH + H+ (R01251, EC 1.5.1.2). Catalysed by pyrroline-5-carboxylate reductase: HUE57_00320.

[Reaction sequence 33]
1) alpha-D-Glucose <=> alpha-D-Glucose 6-phosphate. Reaction R01786 (HUE57_06225), as in step 1 of reaction sequence 7.
2) alpha-D-Glucose 6-phosphate <=> D-Glucose 1-phosphate. D-Glucose 1-phosphate <=> alpha-D-Glucose 6-phosphate (R00959, EC 5.4.2.2). Catalysed by phosphoglucomutase: HUE57_13090; phosphomannomutase / phosphoglucomutase: HUE57_05390.
3) D-Glucose 1-phosphate <=> UDP-glucose. UTP + D-Glucose 1-phosphate <=> Diphosphate + UDP-glucose (R00289, EC 2.7.7.9). Catalysed by UTP--glucose-1-phosphate uridylyltransferase: galU (HUE57_09055).

[Reaction sequence 34]
1) Phosphatidylethanolamine <=> Phosphatidyl-N-methylethanolamine. S-Adenosyl-L-methionine + Phosphatidylethanolamine <=> S-Adenosyl-L-homocysteine + Phosphatidyl-N-methylethanolamine (R02056, EC 2.1.1.17). Catalysed by phosphatidylethanolamine/phosphatidyl-N-methylethanolamine N-methyltransferase: HUE57_06215.
2) Phosphatidyl-N-methylethanolamine <=> Phosphatidyl-N-dimethylethanolamine. S-Adenosyl-L-methionine + Phosphatidyl-N-methylethanolamine <=> S-Adenosyl-L-homocysteine + Phosphatidyl-N-dimethylethanolamine (R03424, EC 2.1.1.71). Catalysed by phosphatidylethanolamine/phosphatidyl-N-methylethanolamine N-methyltransferase: HUE57_06215.
3) Phosphatidyl-N-dimethylethanolamine <=> Phosphatidylcholine. S-Adenosyl-L-methionine + Phosphatidyl-N-dimethylethanolamine <=> S-Adenosyl-L-homocysteine + Phosphatidylcholine (R01320, EC 2.1.1.71). Catalysed by phosphatidylethanolamine/phosphatidyl-N-methylethanolamine N-methyltransferase: HUE57_06215.

[Reaction sequence 35]
1) Phosphatidate <=> CDP-diacylglycerol. CTP + Phosphatidate <=> Diphosphate + CDP-diacylglycerol (R01799, EC 2.7.7.41). Catalysed by phosphatidate cytidylyltransferase: HUE57_12955.
2) CDP-diacylglycerol <=> Phosphatidylserine. CDP-diacylglycerol + L-Serine <=> CMP + Phosphatidylserine (R01800, EC 2.7.8.8). Catalysed by CDP-diacylglycerol---serine O-phosphatidyltransferase: pssA (HUE57_15595).
3) Phosphatidylserine <=> Phosphatidylethanolamine. Phosphatidylserine <=> Phosphatidylethanolamine + CO2 (R02055, EC 4.1.1.65). Catalysed by phosphatidylserine decarboxylase: psd (HUE57_08470).

[Reaction sequence 36]
1) Carbamoyl phosphate + L-Ornithine <=> L-Citrulline. Carbamoyl phosphate + L-Ornithine <=> Orthophosphate + L-Citrulline (R01398, EC 2.1.3.3). Catalysed by ornithine carbamoyltransferase: argF (HUE57_16070).
2) L-Citrulline + L-Aspartate <=> N-(L-Arginino)succinate. ATP + L-Citrulline + L-Aspartate <=> AMP + Diphosphate + N-(L-Arginino)succinate (R01954, EC 6.3.4.5). Catalysed by argininosuccinate synthase: HUE57_15910.
3) N-(L-Arginino)succinate <=> L-Arginine + Fumarate. N-(L-Arginino)succinate <=> Fumarate + L-Arginine (R01086, EC 4.3.2.1). Catalysed by argininosuccinate lyase: argH (HUE57_03900).

[Reaction sequence 37]
1) D-Fructose 6-phosphate <=> D-Mannose 6-phosphate. D-Mannose 6-phosphate <=> D-Fructose 6-phosphate (R00772, EC 5.3.1.8). Catalysed by mannose-1-phosphate guanylyltransferase / mannose-6-phosphate isomerase: HUE57_13040.
2) D-Mannose 6-phosphate <=> D-Mannose 1-phosphate (R01818, EC 5.4.2.8). Catalysed by phosphomannomutase / phosphoglucomutase: HUE57_05390.
3) D-Mannose 1-phosphate <=> GDP-mannose. GTP + D-Mannose 1-phosphate <=> Diphosphate + GDP-mannose (R00885, EC 2.7.7.13). Catalysed by mannose-1-phosphate guanylyltransferase / mannose-6-phosphate isomerase: HUE57_13040.

[Reaction sequence 38]
1) L-Glutamate <=> gamma-L-Glutamyl-L-cysteine. ATP + L-Glutamate + L-Cysteine <=> ADP + Orthophosphate + gamma-L-Glutamyl-L-cysteine (R00894, EC 6.3.2.2). Catalysed by glutamate---cysteine ligase: HUE57_04075.
2) gamma-L-Glutamyl-L-cysteine <=> Glutathione. ATP + gamma-L-Glutamyl-L-cysteine + Glycine <=> ADP + Orthophosphate + Glutathione (R00497, EC 6.3.2.3). Catalysed by glutathione synthase: gshB (HUE57_00265).

[Reaction sequence 39]
1) UDP-glucose <=> UDP-glucuronate. UDP-glucose + H2O + 2 NAD+ <=> UDP-glucuronate + 2 NADH + 2 H+ (R00286, EC 1.1.1.22). Catalysed by UDPglucose 6-dehydrogenase: HUE57_07045.
2) UDP-glucuronate <=> UDP-D-galacturonate (R01385, EC 5.1.3.6). Catalysed by UDP-glucuronate 4-epimerase: HUE57_04115.

[Reaction sequence 40]
1) UDP-glucose <=> UDP-alpha-D-galactose (R00291, EC 5.1.3.2). Catalysed by UDP-glucose 4-epimerase: galE (HUE57_12155).
2) UDP-alpha-D-galactose <=> UDP-alpha-D-galactofuranose (R00505, EC 5.4.99.9). Catalysed by UDP-galactopyranose mutase: glf (HUE57_00865).

[Reaction sequence 41 (genes listed for only part of it)]
1) Acetyl-CoA <=> Pyruvate. Reaction R01196 (HUE57_12105, HUE57_12090, nifJ), as in the alternative to steps 1-3 of reaction sequence 27. Alternatively: Reaction R10866 (HUE57_12090, nifJ), as in the alternative to steps 1-3 of reaction sequence 27.
2) Pyruvate <=> Phosphoenolpyruvate. Reaction R00199 or R00206. No gene is listed for this step.
3) Phosphoenolpyruvate <=> Oxaloacetate. Orthophosphate + Oxaloacetate <=> H2O + Phosphoenolpyruvate + CO2 (R00345, EC 4.1.1.31). Catalysed by phosphoenolpyruvate carboxylase: ppc (HUE57_08020).
Alternative to steps 2-3: Pyruvate <=> Oxaloacetate. ATP + Pyruvate + HCO3- <=> ADP + Orthophosphate + Oxaloacetate (R00344, EC 6.4.1.1). Catalysed by pyruvate carboxylase subunit A: HUE57_11870; pyruvate carboxylase subunit B: oadA (HUE57_11865).
4) Oxaloacetate <=> (S)-Malate. Reaction R00342 (HUE57_12040, HUE57_12045), as in step 10 of reaction sequence 2.
5) (S)-Malate <=> Fumarate. Reaction R01082 (HUE57_15660), as in step 9 of reaction sequence 2.
6) Fumarate <=> Succinate. Reaction R02164 (sdhA, HUE57_12700, sdhC, sdhD), as in step 8 of reaction sequence 2.
7) Succinate <=> Succinyl-CoA. Reaction R00405 (sucD, sucC), as in step 7 of reaction sequence 2.
8) Succinyl-CoA <=> 2-Oxoglutarate. Reaction R01197 (HUE57_12105), as in the alternative to steps 4-5 of reaction sequence 2.
9) 2-Oxoglutarate <=> Isocitrate. Reaction R00267 (icd), as in step 3 of reaction sequence 2.
10) Isocitrate <=> cis-Aconitate. Reaction R01900 (acnB), as in step 2 of reaction sequence 2.
11) cis-Aconitate <=> Citrate. Reaction R01325 (acnB), as in step 2 of reaction sequence 2.
12) Citrate <=> (3S)-Citryl-CoA. Reaction R01322. No gene is listed for this step.
13) (3S)-Citryl-CoA <=> Oxaloacetate + Acetyl-CoA. Reaction R00354. No gene is listed for this step.

[Reaction sequence 42 (genes listed for only part of it)]
1) CO2 + D-Ribulose 1,5-bisphosphate <=> 3-Phospho-D-glycerate. D-Ribulose 1,5-bisphosphate + CO2 + H2O <=> 2 3-Phospho-D-glycerate (R00024, EC 4.1.1.39). Catalysed by ribulose-bisphosphate carboxylase large chain: HUE57_00090, HUE57_04330; ribulose-bisphosphate carboxylase small chain: HUE57_04335.
2) 3-Phospho-D-glycerate <=> 3-Phospho-D-glyceroyl phosphate. Reaction R01512 (HUE57_00170), as in step 7 of reaction sequence 7.
3) 3-Phospho-D-glyceroyl phosphate <=> D-Glyceraldehyde 3-phosphate. Reaction R01061 (gap), as in step 6 of reaction sequence 7.
4) D-Glyceraldehyde 3-phosphate <=> Glycerone phosphate. Reaction R01015 (HUE57_09465), as in step 5 of reaction sequence 7.
5) D-Glyceraldehyde 3-phosphate + Glycerone phosphate <=> D-Fructose 1,6-bisphosphate. Reaction R01068 (HUE57_00160, HUE57_04370), as in step 4 of reaction sequence 7.
6) D-Fructose 1,6-bisphosphate <=> D-Fructose 6-phosphate. Reaction R00762. No gene is listed for this step.
7) D-Fructose 6-phosphate + D-Glyceraldehyde 3-phosphate <=> D-Erythrose 4-phosphate + D-Xylulose 5-phosphate (R01067, EC 2.2.1.1). Catalysed by transketolase: tkt (HUE57_00180).
8) D-Erythrose 4-phosphate + Glycerone phosphate <=> Sedoheptulose 1,7-bisphosphate. Sedoheptulose 1,7-bisphosphate <=> Glycerone phosphate + D-Erythrose 4-phosphate (R01829, EC 4.1.2.13). Catalysed by fructose-bisphosphate aldolase, class II: HUE57_00160, HUE57_04370.
9) From the product of step 7: D-Erythrose 4-phosphate + D-Fructose 6-phosphate <=> Sedoheptulose 7-phosphate + D-Glyceraldehyde 3-phosphate. Reaction R08575. No gene is listed for this step.
10) From the product of step 8: Sedoheptulose 1,7-bisphosphate <=> Sedoheptulose 7-phosphate. Reaction R01845. No gene is listed for this step.
11) Sedoheptulose 7-phosphate + D-Glyceraldehyde 3-phosphate <=> D-Ribose 5-phosphate + D-Xylulose 5-phosphate (R01641, EC 2.2.1.1). Catalysed by transketolase: tkt.
12) D-Ribose 5-phosphate <=> D-Ribulose 5-phosphate (R01056, EC 5.3.1.6). Catalysed by ribose 5-phosphate isomerase A: rpiA (HUE57_05975).
13) From the product of step 11: D-Xylulose 5-phosphate <=> D-Ribulose 5-phosphate. D-Ribulose 5-phosphate <=> D-Xylulose 5-phosphate (R01529, EC 5.1.3.1). Catalysed by ribulose-phosphate 3-epimerase: rpe (HUE57_18475).
14) D-Ribulose 5-phosphate <=> D-Ribulose 1,5-bisphosphate. ATP + D-Ribulose 5-phosphate <=> ADP + D-Ribulose 1,5-bisphosphate (R01523, EC 2.7.1.19). Catalysed by phosphoribulokinase: HUE57_05900.

[Reaction sequence 43 (genes listed for only part of it)]
1) 5-Phospho-alpha-D-ribose 1-diphosphate + L-Glutamine <=> 5-Phosphoribosylamine. 5-Phosphoribosylamine + Diphosphate + L-Glutamate <=> L-Glutamine + 5-Phospho-alpha-D-ribose 1-diphosphate + H2O (R01072, EC 2.4.2.14). Catalysed by amidophosphoribosyltransferase: purF (HUE57_08600).
2) 5-Phosphoribosylamine <=> 5'-Phosphoribosylglycinamide. ATP + 5-Phosphoribosylamine + Glycine <=> ADP + Orthophosphate + 5'-Phosphoribosylglycinamide (R04144, EC 6.3.4.13). Catalysed by phosphoribosylamine---glycine ligase: purD (HUE57_18120).
3) 5'-Phosphoribosylglycinamide <=> 5'-Phosphoribosyl-N-formylglycinamide. 10-Formyltetrahydrofolate + 5'-Phosphoribosylglycinamide <=> Tetrahydrofolate + 5'-Phosphoribosyl-N-formylglycinamide (R04325, EC 2.1.2.2). Catalysed by phosphoribosylglycinamide formyltransferase 1: purN (HUE57_15730). Alternatively: Formate + ATP + 5'-Phosphoribosylglycinamide <=> ADP + Orthophosphate + 5'-Phosphoribosyl-N-formylglycinamide (R06974, EC 6.3.1.21). Catalysed by phosphoribosylglycinamide formyltransferase 2: purT (HUE57_01355).
4) 5'-Phosphoribosyl-N-formylglycinamide <=> 2-(Formamido)-N1-(5'-phosphoribosyl)acetamidine. ATP + 5'-Phosphoribosyl-N-formylglycinamide + L-Glutamine + H2O <=> ADP + Orthophosphate + 2-(Formamido)-N1-(5'-phosphoribosyl)acetamidine + L-Glutamate (R04463, EC 6.3.5.3). Catalysed by phosphoribosylformylglycinamidine synthase: purL (HUE57_14990).
5) 2-(Formamido)-N1-(5'-phosphoribosyl)acetamidine <=> Aminoimidazole ribotide. ATP + 2-(Formamido)-N1-(5'-phosphoribosyl)acetamidine <=> ADP + Orthophosphate + Aminoimidazole ribotide (R04208, EC 6.3.3.1). Catalysed by phosphoribosylformylglycinamidine cyclo-ligase: purM (HUE57_15725).
6) Aminoimidazole ribotide <=> 5-Carboxyamino-1-(5-phospho-D-ribosyl)imidazole. Reaction R07404. No gene is listed for this step.
7) 5-Carboxyamino-1-(5-phospho-D-ribosyl)imidazole <=> 1-(5-Phospho-D-ribosyl)-5-amino-4-imidazolecarboxylate (R07405, EC 5.4.99.18). Catalysed by 5-(carboxyamino)imidazole ribonucleotide mutase: purE (HUE57_02400).
8) 1-(5-Phospho-D-ribosyl)-5-amino-4-imidazolecarboxylate <=> 1-(5'-Phosphoribosyl)-5-amino-4-(N-succinocarboxamide)-imidazole. ATP + 1-(5-Phospho-D-ribosyl)-5-amino-4-imidazolecarboxylate + L-Aspartate <=> ADP + Orthophosphate + 1-(5'-Phosphoribosyl)-5-amino-4-(N-succinocarboxamide)-imidazole (R04591, EC 6.3.2.6). Catalysed by phosphoribosylaminoimidazole-succinocarboxamide synthase: HUE57_00120.
9) 1-(5'-Phosphoribosyl)-5-amino-4-(N-succinocarboxamide)-imidazole <=> 1-(5'-Phosphoribosyl)-5-amino-4-imidazolecarboxamide. Reaction R04559. No gene is listed for this step.
10) 1-(5'-Phosphoribosyl)-5-amino-4-imidazolecarboxamide <=> 1-(5'-Phosphoribosyl)-5-formamido-4-imidazolecarboxamide. 10-Formyltetrahydrofolate + 1-(5'-Phosphoribosyl)-5-amino-4-imidazolecarboxamide <=> Tetrahydrofolate + 1-(5'-Phosphoribosyl)-5-formamido-4-imidazolecarboxamide (R04560, EC 2.1.2.3). Catalysed by phosphoribosylaminoimidazolecarboxamide formyltransferase / IMP cyclohydrolase: purH (HUE57_18110).
11) 1-(5'-Phosphoribosyl)-5-formamido-4-imidazolecarboxamide <=> IMP. IMP + H2O <=> 1-(5'-Phosphoribosyl)-5-formamido-4-imidazolecarboxamide (R01127, EC 3.5.4.10). Catalysed by phosphoribosylaminoimidazolecarboxamide formyltransferase / IMP cyclohydrolase: purH.

[Reaction sequence 44 (genes listed for only part of it)]
1) UDP-N-acetyl-alpha-D-glucosamine <=> UDP-3-O-(3-hydroxytetradecanoyl)-N-acetylglucosamine. (3R)-3-Hydroxytetradecanoyl-[acyl-carrier protein] + UDP-N-acetyl-alpha-D-glucosamine <=> Acyl-carrier protein + UDP-3-O-(3-hydroxytetradecanoyl)-N-acetylglucosamine (R04567, EC 2.3.1.129). Catalysed by UDP-N-acetylglucosamine acyltransferase: lpxA (HUE57_12920).
2) UDP-3-O-(3-hydroxytetradecanoyl)-N-acetylglucosamine <=> UDP-3-O-(3-hydroxytetradecanoyl)-D-glucosamine. UDP-3-O-(3-hydroxytetradecanoyl)-N-acetylglucosamine + H2O <=> UDP-3-O-(3-hydroxytetradecanoyl)-D-glucosamine + Acetate (R04587, EC 3.5.1.108). Catalysed by UDP-3-O-[3-hydroxymyristoyl] N-acetylglucosamine deacetylase: HUE57_07840.
3) UDP-3-O-(3-hydroxytetradecanoyl)-D-glucosamine <=> UDP-2,3-bis(3-hydroxytetradecanoyl)glucosamine. UDP-3-O-(3-hydroxytetradecanoyl)-D-glucosamine + (3R)-3-Hydroxytetradecanoyl-[acyl-carrier protein] <=> UDP-2,3-bis(3-hydroxytetradecanoyl)glucosamine + Acyl-carrier protein (R04550, EC 2.3.1.191). Catalysed by UDP-3-O-[3-hydroxymyristoyl] glucosamine N-acyltransferase: lpxD (HUE57_12930).
4) UDP-2,3-bis(3-hydroxytetradecanoyl)glucosamine <=> Lipid X. UDP-2,3-bis(3-hydroxytetradecanoyl)glucosamine + H2O <=> UMP + Lipid X (R04549, EC 3.6.1.54). Catalysed by UDP-2,3-diacylglucosamine hydrolase: HUE57_08615.
5) UDP-2,3-bis(3-hydroxytetradecanoyl)glucosamine + Lipid X <=> Lipid A disaccharide. UDP-2,3-bis(3-hydroxytetradecanoyl)glucosamine + Lipid X <=> UDP + Lipid A disaccharide (R04606, EC 2.4.1.182). Catalysed by lipid-A-disaccharide synthase: lpxB (HUE57_12915).
6) Lipid A disaccharide <=> 2,3,2'3'-Tetrakis(3-hydroxytetradecanoyl)-D-glucosaminyl-1,6-beta-D-glucosamine 1,4'-bisphosphate. ATP + Lipid A disaccharide <=> ADP + 2,3,2'3'-Tetrakis(3-hydroxytetradecanoyl)-D-glucosaminyl-1,6-beta-D-glucosamine 1,4'-bisphosphate (R04657, EC 2.7.1.130). Catalysed by tetraacyldisaccharide 4'-kinase: HUE57_12370.
7) 2,3,2'3'-Tetrakis(3-hydroxytetradecanoyl)-D-glucosaminyl-1,6-beta-D-glucosamine 1,4'-bisphosphate <=> 3-Deoxy-D-manno-octulosonyl-lipid IV(A). 2,3,2'3'-Tetrakis(3-hydroxytetradecanoyl)-D-glucosaminyl-1,6-beta-D-glucosamine 1,4'-bisphosphate + CMP-3-deoxy-D-manno-octulosonate <=> 3-Deoxy-D-manno-octulosonyl-lipid IV(A) + CMP (R04658, EC 2.4.99.12). Catalysed by 3-deoxy-D-manno-octulosonic-acid transferase: waaA (HUE57_17560).
8) 3-Deoxy-D-manno-octulosonyl-lipid IV(A) <=> KDO2-lipid IVA. 3-Deoxy-D-manno-octulosonyl-lipid IV(A) + CMP-3-deoxy-D-manno-octulosonate <=> KDO2-lipid IVA + CMP (R05074, EC 2.4.99.13). Catalysed by 3-deoxy-D-manno-octulosonic-acid transferase: waaA.
9) KDO2-lipid IVA <=> Lauroyl-KDO2-lipid IV(A). Dodecanoyl-[acyl-carrier protein] + KDO2-lipid IVA <=> Lauroyl-KDO2-lipid IV(A) + Acyl-carrier protein (R05146, EC 2.3.1.241). Catalysed by Kdo2-lipid IVA lauroyltransferase/acyltransferase: lpxL (HUE57_17545).
10) Lauroyl-KDO2-lipid IV(A) <=> KDO2-lipid A. Reaction R05075. No gene is listed for this step.

[Reaction sequence 45 (genes listed for only part of it)]
1) beta-D-Glucose 6-phosphate <=> D-Glucono-1,5-lactone 6-phosphate. Reaction R02736 or R10907. No gene is listed for this step.
2) D-Glucono-1,5-lactone 6-phosphate <=> 6-Phospho-D-gluconate. D-Glucono-1,5-lactone 6-phosphate + H2O <=> 6-Phospho-D-gluconate (R02035, EC 3.1.1.31). Catalysed by 6-phosphogluconolactonase: pgl (HUE57_06230).
3) 6-Phospho-D-gluconate <=> D-Ribulose 5-phosphate. 6-Phospho-D-gluconate + NADP+ <=> D-Ribulose 5-phosphate + CO2 + NADPH + H+ (R01528, EC 1.1.1.44). Catalysed by 6-phosphogluconate dehydrogenase: gnd (HUE57_08030). Alternatively: 6-Phospho-D-gluconate + NAD+ <=> D-Ribulose 5-phosphate + CO2 + NADH + H+ (R10221, EC 1.1.1.343). Catalysed by 6-phosphogluconate dehydrogenase: gnd.
4) D-Ribulose 5-phosphate <=> D-Xylulose 5-phosphate. Reaction R01529 (rpe), as in step 13 of reaction sequence 42.
5) From the product of step 3: D-Ribulose 5-phosphate <=> D-Ribose 5-phosphate. Reaction R01056 (rpiA), as in step 12 of reaction sequence 42.
6) D-Ribose 5-phosphate + D-Xylulose 5-phosphate <=> Sedoheptulose 7-phosphate + D-Glyceraldehyde 3-phosphate. Reaction R01641 (tkt), as in step 11 of reaction sequence 42.
7) Sedoheptulose 7-phosphate + D-Glyceraldehyde 3-phosphate <=> D-Erythrose 4-phosphate + D-Fructose 6-phosphate. Reaction R08575. No gene is listed for this step.
8) D-Erythrose 4-phosphate + D-Xylulose 5-phosphate <=> D-Fructose 6-phosphate + D-Glyceraldehyde 3-phosphate. Reaction R01067 (tkt), as in step 7 of reaction sequence 42.
9) D-Fructose 6-phosphate <=> alpha-D-Glucose 6-phosphate. Reaction R13199 (pgi), as in step 2 of reaction sequence 7.
10) alpha-D-Glucose 6-phosphate <=> beta-D-Glucose 6-phosphate (R02739, EC 5.1.3.15, 5.3.1.9). Catalysed by glucose-6-phosphate 1-epimerase: HUE57_02905; glucose-6-phosphate isomerase: pgi.

[Reaction sequence 46 (genes listed for only part of it)]
1) GTP <=> 2,5-Diamino-6-(5-phospho-D-ribosylamino)pyrimidin-4(3H)-one. GTP + 4 H2O <=> Formate + 2,5-Diamino-6-(5-phospho-D-ribosylamino)pyrimidin-4(3H)-one + 2 Orthophosphate (R00425, EC 3.5.4.25). Catalysed by 3,4-dihydroxy 2-butanone 4-phosphate synthase / GTP cyclohydrolase II: ribB (HUE57_14940).
2) 2,5-Diamino-6-(5-phospho-D-ribosylamino)pyrimidin-4(3H)-one <=> 5-Amino-6-(5'-phosphoribosylamino)uracil. 2,5-Diamino-6-(5-phospho-D-ribosylamino)pyrimidin-4(3H)-one + H2O <=> 5-Amino-6-(5'-phosphoribosylamino)uracil + Ammonia (R03459, EC 3.5.4.26). Catalysed by diaminohydroxyphosphoribosylaminopyrimidine deaminase / 5-amino-6-(5-phosphoribosylamino)uracil reductase: ribD (HUE57_14950).
3) 5-Amino-6-(5'-phosphoribosylamino)uracil <=> 5-Amino-6-(5'-phospho-D-ribitylamino)uracil. 5-Amino-6-(5'-phospho-D-ribitylamino)uracil + NADP+ <=> 5-Amino-6-(5'-phosphoribosylamino)uracil + NADPH + H+ (R03458, EC 1.1.1.193). Catalysed by diaminohydroxyphosphoribosylaminopyrimidine deaminase / 5-amino-6-(5-phosphoribosylamino)uracil reductase: ribD.
4) 5-Amino-6-(5'-phospho-D-ribitylamino)uracil <=> 5-Amino-6-(1-D-ribitylamino)uracil. Reaction R07280. No gene is listed for this step.
5) New starting compound: D-Ribulose 5-phosphate <=> L-3,4-Dihydroxybutan-2-one 4-phosphate. D-Ribulose 5-phosphate <=> L-3,4-Dihydroxybutan-2-one 4-phosphate + Formate (R07281, EC 4.1.99.12). Catalysed by 3,4-dihydroxy 2-butanone 4-phosphate synthase / GTP cyclohydrolase II: ribB.
6) 5-Amino-6-(1-D-ribitylamino)uracil + L-3,4-Dihydroxybutan-2-one 4-phosphate <=> 6,7-Dimethyl-8-(D-ribityl)lumazine. 5-Amino-6-(1-D-ribitylamino)uracil + L-3,4-Dihydroxybutan-2-one 4-phosphate <=> 6,7-Dimethyl-8-(D-ribityl)lumazine + 2 H2O + Orthophosphate (R04457, EC 2.5.1.78). Catalysed by 6,7-dimethyl-8-ribityllumazine synthase: ribE (HUE57_14935).
7) 6,7-Dimethyl-8-(D-ribityl)lumazine <=> Riboflavin. 2 6,7-Dimethyl-8-(D-ribityl)lumazine <=> Riboflavin + 5-Amino-6-(1-D-ribitylamino)uracil (R00066, EC 2.5.1.9). Catalysed by riboflavin synthase: HUE57_14945, HUE57_17030.
8) Riboflavin <=> FMN. ATP + Riboflavin <=> ADP + FMN (R00549, EC 2.7.1.26). Catalysed by riboflavin kinase / FMN adenylyltransferase: ribF (HUE57_16615).
9) FMN <=> FAD. ATP + FMN <=> Diphosphate + FAD (R00161, EC 2.7.7.2). Catalysed by riboflavin kinase / FMN adenylyltransferase: ribF.

[Reaction sequence 47 (genes listed for only part of it)]
1) Cob(II)yrinate a,c diamide <=> Adenosyl cobyrinate a,c diamide. 2 ATP + 2 Cob(II)yrinate a,c diamide + [Reduced NADPH---hemoprotein reductase] <=> 2 Triphosphate + 2 Adenosyl cobyrinate a,c diamide + [Oxidized NADPH---hemoprotein reductase] (R12184, EC 2.5.1.17). Catalysed by cob(I)alamin adenosyltransferase: HUE57_16365.
2) Adenosyl cobyrinate a,c diamide <=> Adenosyl cobyrinate hexaamide. Adenosyl cobyrinate a,c diamide + 4 L-Glutamine + 4 ATP + 4 H2O <=> Adenosyl cobyrinate hexaamide + 4 L-Glutamate + 4 Orthophosphate + 4 ADP (R05225, EC 6.3.5.10). Catalysed by adenosylcobyric acid synthase: HUE57_16385.
3) Adenosyl cobyrinate hexaamide <=> Adenosyl cobinamide. Reaction R07302. No gene is listed for this step.
4) Adenosyl cobinamide <=> Adenosyl cobinamide phosphate. Adenosyl cobinamide + ATP <=> Adenosyl cobinamide phosphate + ADP (R05221, EC 2.7.1.156). Catalysed by adenosylcobinamide kinase / adenosylcobinamide-phosphate guanylyltransferase: cobU (HUE57_16415). Alternatively: Adenosyl cobinamide + GTP <=> Adenosyl cobinamide phosphate + GDP (R06558, EC 2.7.1.156). Catalysed by adenosylcobinamide kinase / adenosylcobinamide-phosphate guanylyltransferase: cobU.
5) Adenosyl cobinamide phosphate <=> Adenosine-GDP-cobinamide. Adenosyl cobinamide phosphate + GTP <=> Adenosine-GDP-cobinamide + Diphosphate (R05222, EC 2.7.7.62). Catalysed by adenosylcobinamide kinase / adenosylcobinamide-phosphate guanylyltransferase: cobU.
6) New starting compound: Dimethylbenzimidazole <=> N1-(5-Phospho-alpha-D-ribosyl)-5,6-dimethylbenzimidazole. Nicotinate D-ribonucleotide + Dimethylbenzimidazole <=> Nicotinate + N1-(5-Phospho-alpha-D-ribosyl)-5,6-dimethylbenzimidazole + H+ (R04148, EC 2.4.2.21). Catalysed by nicotinate-nucleotide--dimethylbenzimidazole phosphoribosyltransferase: cobT (HUE57_16410).
7) N1-(5-Phospho-alpha-D-ribosyl)-5,6-dimethylbenzimidazole <=> alpha-Ribazole. N1-(5-Phospho-alpha-D-ribosyl)-5,6-dimethylbenzimidazole + H2O <=> alpha-Ribazole + Orthophosphate (R04594, EC 3.1.3.73). Catalysed by alpha-ribazole phosphatase: HUE57_16405.
8) Adenosine-GDP-cobinamide + alpha-Ribazole <=> Cobamide coenzyme. Cobamide coenzyme + GMP <=> Adenosine-GDP-cobinamide + alpha-Ribazole (R05223, EC 2.7.8.26). Catalysed by adenosylcobinamide-GDP ribazoletransferase: HUE57_16400.

[Reaction sequence 48 (genes listed for only part of it)]
1) Glycine <=> L-Serine. 5,10-Methylenetetrahydrofolate + Glycine + H2O <=> Tetrahydrofolate + L-Serine (R00945, EC 2.1.2.1). Catalysed by glycine hydroxymethyltransferase: HUE57_14960.
2) L-Serine <=> Hydroxypyruvate. L-Serine + Glyoxylate <=> Hydroxypyruvate + Glycine (R00588, EC 2.6.1.45). Catalysed by alanine-glyoxylate transaminase / serine-glyoxylate transaminase / serine-pyruvate transaminase: HUE57_02855.
3) Hydroxypyruvate <=> D-Glycerate. D-Glycerate + NAD+ <=> Hydroxypyruvate + NADH + H+ (R01388, EC 1.1.1.29). Catalysed by glycerate dehydrogenase: HUE57_16765.
4) D-Glycerate <=> 2-Phospho-D-glycerate. D-Glycerate + ATP <=> 2-Phospho-D-glycerate + ADP (R08572, EC 2.7.1.165). Catalysed by glycerate 2-kinase: HUE57_10620.
5) 2-Phospho-D-glycerate <=> Phosphoenolpyruvate. Reaction R00658 (eno), as in step 9 of reaction sequence 7.
6) Phosphoenolpyruvate <=> Oxaloacetate. Reaction R00345 (ppc), as in step 3 of reaction sequence 41.
7) Oxaloacetate <=> (S)-Malate. Reaction R00342 (HUE57_12040, HUE57_12045), as in step 10 of reaction sequence 2.
8) (S)-Malate <=> L-Malyl-CoA. Reaction R01256. No gene is listed for this step.
9) L-Malyl-CoA <=> Glyoxylate. Reaction R00473. No gene is listed for this step.
10) Glyoxylate <=> Glycine. Reaction R00588 (HUE57_02855), as in step 2 of reaction sequence 48.

[Reaction sequence 49]
1) L-Glutamine <=> Carbamoyl phosphate. 2 ATP + L-Glutamine + HCO3- + H2O <=> 2 ADP + Orthophosphate + L-Glutamate + Carbamoyl phosphate (R00575, EC 6.3.5.5). Catalysed by carbamoyl-phosphate synthase large subunit: carB (HUE57_09425); carbamoyl-phosphate synthase small subunit: carA (HUE57_09420).
2) Carbamoyl phosphate <=> N-Carbamoyl-L-aspartate. Carbamoyl phosphate + L-Aspartate <=> Orthophosphate + N-Carbamoyl-L-aspartate (R01397, EC 2.1.3.2). Catalysed by aspartate carbamoyltransferase catalytic subunit: HUE57_00290.
3) N-Carbamoyl-L-aspartate <=> (S)-Dihydroorotate. (S)-Dihydroorotate + H2O <=> N-Carbamoyl-L-aspartate (R01993, EC 3.5.2.3). Catalysed by dihydroorotase: HUE57_00295, pyrC (HUE57_15995).
4) (S)-Dihydroorotate <=> Orotate. (S)-Dihydroorotate + Fumarate <=> Orotate + Succinate (R01867, EC 1.3.98.1). Catalysed by dihydroorotate dehydrogenase (fumarate): HUE57_13135. Alternatively: (S)-Dihydroorotate + NAD+ <=> Orotate + H+ + NADH (R01869, EC 1.3.1.14). Catalysed by dihydroorotate dehydrogenase electron transfer subunit: HUE57_00300; dihydroorotate dehydrogenase (NAD+) catalytic subunit: HUE57_03425.
5) Orotate + 5-Phospho-alpha-D-ribose 1-diphosphate <=> Orotidine 5'-phosphate. Orotidine 5'-phosphate + Diphosphate <=> Orotate + 5-Phospho-alpha-D-ribose 1-diphosphate (R01870, EC 2.4.2.10). Catalysed by orotate phosphoribosyltransferase: pyrE (HUE57_05410).
6) Orotidine 5'-phosphate <=> UMP. Orotidine 5'-phosphate <=> UMP + CO2 (R00965, EC 4.1.1.23). Catalysed by orotidine-5'-phosphate decarboxylase: pyrF (HUE57_10495).

[Reaction sequence 50]
1) D-Glyceraldehyde 3-phosphate + Pyruvate <=> 1-Deoxy-D-xylulose 5-phosphate. Pyruvate + D-Glyceraldehyde 3-phosphate <=> 1-Deoxy-D-xylulose 5-phosphate + CO2 (R05636, EC 2.2.1.7). Catalysed by 1-deoxy-D-xylulose-5-phosphate synthase: dxs (HUE57_14880).

This pathway is Metabolic pathways - Candidatus Reidiella endopervernicosa.
KEGG pathway rev01100
